One subsystem of AGORA2 Salmonella enterica subsp enterica serovar Enteritidis str 648901 16 16, a genome-scale metabolic model of Salmonella enterica subsp enterica serovar Enteritidis str 648901 16 16, version 2.01: 9 reactions and 17 genes.

- trimethylenediaminium + H2O + O2 => beta-Aminopropion aldehyde + Hydrogen peroxide + Ammonium in the cytosol. 1, 3-Diaminopropane:Oxygen Oxidoreductase (Deaminating), encoded by WP_001094307.1.
- beta-Aminopropion aldehyde + H2O + NAD+ => beta-alanine + 2 H+ + NADH in the cytosol. Beta-Aminopropion Aldehyde:NAD+ Oxidoreductase, encoded by WP_001286397.1 or WP_001097684.1 or SEEE1616_RS36320 or WP_000183988.1.
- Anserine + H2O <=> 3-Methylhistidine + beta-alanine in the cytosol. beta-Alanyl-N(pai)-methyl-L-histidine hydrolase, encoded by WP_000444529.1.
- beta-Alanopine + H2O + NAD+ <=> beta-alanine + H+ + NADH + Pyruvate in the cytosol. N-(D-1-carboxyethyl)-beta-alanine:NAD+ oxidoreductase(beta-alanine-forming), encoded by SEEE1616_RS40555 or WP_000624379.1.
- H2O + N-Acetyl-beta-alanine <=> Acetate + beta-alanine in the cytosol. N-Acetyl-beta-alanine amidohydrolase, encoded by SEEE1616_RS39625 or WP_000271186.1.
- 4-Aminobutanal + H2O + NAD+ => 4-Aminobutanoate + 2 H+ + NADH in the cytosol. Aminobutyraldehyde Dehydrogenase (EC 1.2.1.-, 1.2.1.19, 1.2.1.3), encoded by (WP_000183988.1 or WP_001097684.1 or WP_001286397.1 or SEEE1616_RS36320) or SEEE1616_RS25805 or (SEEE1616_RS33490 or WP_001289141.1 or WP_000799940.1).
- 4-Aminobutanal + H2O + NADP+ <=> 4-Aminobutanoate + 2 H+ + NADPH in the cytosol. 4-Aminobutyraldehyde:nad[c]+ oxidoreductase (EC 1.2.1.3), encoded by WP_000183988.1 or WP_001097684.1 or WP_001286397.1 or SEEE1616_RS36320.
- L-aspartate + H+ => beta-alanine + CO2 in the cytosol. Aspartate 1-Decarboxylase (EC 4.1.1.11, 4.1.1.15), encoded by 984234.3.2074.peg.
- beta-Alanyl-CoA <=> H+ + Ammonium + acryloyl-CoA(4-) in the cytosol. beta-Alanyl-CoA cmmonia-lyase, encoded by SEEE1616_RS27350 or WP_001230062.1.

Subsystem: Beta-alanine metabolism